Cardiolipin Biosynthesis CL(20:5(5Z,8Z,11Z,14Z,17Z)/18:4(6Z,9Z,12Z,15Z)/20:3(11Z,14Z,17Z)/22:6(4Z,7Z,10Z,13Z,16Z,19Z)) (SMP0708089)

Organism: Rattus norvegicus
Category: Metabolite Pathway / Metabolic

Summary
Cardiolipin (CL) is an important component of the inner mitochondrial membrane where it constitutes about 20% of the total lipid composition. It is essential for the optimal function of numerous enzymes that are involved in mitochondrial energy metabolism (Wikipedia). Cardiolipin biosynthesis occurs mainly in the mitochondria, but there also exists an alternative synthesis route for CDP-diacylglycerol that takes place in the endoplasmic reticulum. This second route may supplement this pathway. All membrane-localized enzymes are coloured dark green in the image. First, dihydroxyacetone phosphate (or glycerone phosphate) from glycolysis is used by the cytosolic enzyme glycerol-3-phosphate dehydrogenase [NAD(+)] to synthesize sn-glycerol 3-phosphate. Second, the mitochondrial outer membrane enzyme glycerol-3-phosphate acyltransferase esterifies an acyl-group to the sn-1 position of sn-glycerol 3-phosphate to form 1-acyl-sn-glycerol 3-phosphate (lysophosphatidic acid or LPA). Third, the enzyme 1-acyl-sn-glycerol-3-phosphate acyltransferase converts LPA into phosphatidic acid (PA or 1,2-diacyl-sn-glycerol 3-phosphate) by esterifying an acyl-group to the sn-2 position of the glycerol backbone. PA is then transferred to the inner mitochondrial membrane to continue cardiolipin synthesis. Fourth, magnesium-dependent phosphatidate cytidylyltransferase catalyzes the conversion of PA into CDP-diacylglycerol. Fifth, CDP-diacylglycerol--glycerol-3-phosphate 3-phosphatidyltransferase synthesizes phosphatidylglycerophosphate (PGP). Sixth, phosphatidylglycerophosphatase and protein-tyrosine phosphatase dephosphorylates PGP to form phosphatidylglycerol (PG). Last, cardiolipin synthase catalyzes the synthesis of cardiolipin by transferring a phosphatidyl group from a second CDP-diacylglycerol to PG. It requires a divalent metal cation cofactor.

References
PMID 15057822, PMID 22673903, PMID 15489334, PMID 15632090